iKS1317 (SysBioChalmers/Sco-GEM): Lysine metabolism
Organism: Streptomyces coelicolor A3(2)
7 reactions and 11 genes.
The model file names no subsystems; reactions are grouped by the subsystem or pathway that their identifiers have in BiGG, VMH, KEGG or MetaCyc, so a group may be only a fragment of its pathway.

1. 2-Oxoadipate:lipoamde 2-oxidoreductase(decarboxylating and acceptor-succinylating), EC 1.2.4.2, 1.8.1.4, 2.3.1.61
   2-Oxoadipate + CoA + NAD+ → CO2 + Glutaryl-CoA + NADH  (cytoplasm)
   Genes: kgd [SCO5281] and (SCO2181 or SC4B10.24c [SCO7123] or SCO1268) and (SCM1.17c [SCO0884] or SCO2180 or SCK13.11 [SCO4919])

2. glutaryl-CoA dehydrogenase (citosol), EC 1.3.8.6
   FAD + Glutaryl-CoA + H+ → Crotonoyl-CoA + CO2 + FADH2  (cytoplasm)
   Genes: 2SCI34.03c [SCO1750]

3. Cadaverine aminotranferase
   1,5-Diaminopentane + 2-Oxoglutarate → L-Glutamate + H2O + H+ + Piperideine  (cytoplasm)

4. 5-aminopentanoate:2-oxoglutarate aminotransferase, EC 2.6.1.48
   5-Aminopentanoate + 2-Oxoglutarate ⇌ L-Glutamate + 5-Oxopentanoate  (cytoplasm)

5. glutarate-semialdehyde:NAD+ oxidoreductase, EC 1.2.1.20
   H2O + NAD+ + 5-Oxopentanoate ⇌ Glutarate + 2 H+ + NADH  (cytoplasm)
   Genes: gabD1 [SCO1204] or gabD2 [SCO4780] or SCO7035

6. glutaryl-CoA synthetase, EC 6.2.1.6
   ATP + CoA + Glutarate → ADP + Glutaryl-CoA + Phosphate  (cytoplasm)

7. Piperideine dehydrogenase, EC 1.5.1
   2 H2O + NAD+ + Piperideine → 5-Aminopentanoate + H+ + NADH  (cytoplasm)